Histidine metabolism in an organism or community that the file does not name
Subsystem of Result_N_pharaonis_iOG654 (ankueken/SCC), a genome-scale metabolic model of an organism or community that the file does not name. It holds 20 reactions.
The model file names no subsystems; reactions are grouped by the subsystem or pathway that their identifiers have in BiGG, VMH, KEGG or MetaCyc, so a group may be only a fragment of its pathway.

1. 5-Amino-2-oxopentanoate:2-oxoglutarate aminotransferase
   L-Histidinol phosphate + 2-Oxoglutarate + H+ → 3-(Imidazol-4-yl)-2-oxopropyl phosphate + L-Glutamate

2. 5-Amino-2-oxopentanoate:2-oxoglutarate aminotransferase
   3-(Imidazol-4-yl)-2-oxopropyl phosphate + L-Glutamate → L-Histidinol phosphate + 2-Oxoglutarate + H+

3. L-Histidinol-phosphate phosphohydrolase
   H2O + L-Histidinol phosphate + H+ → Orthophosphate + L-Histidinol

4. L-Histidinol-phosphate phosphohydrolase
   Orthophosphate + L-Histidinol → H2O + L-Histidinol phosphate + H+

5. L-Histidinol:NAD+ oxidoreductase
   NAD+ + L-Histidinol → NADH + L-Histidinal + 2 H+

6. L-Histidinol:NAD+ oxidoreductase
   NADH + L-Histidinal + 2 H+ → NAD+ + L-Histidinol

7. L-Histidinal:NAD+ oxidoreductase
   H2O + 2 NAD+ + L-Histidinal → L-Histidine + 2 NADH

8. L-Histidinal:NAD+ oxidoreductase
   L-Histidine + 2 NADH → H2O + 2 NAD+ + L-Histidinal

9. 2.4.2.-
   1-(5'-Phosphoribosyl)-5-amino-4-imidazolecarboxamide + D-erythro-1-(Imidazol-4-yl)glycerol 3-phosphate + L-Glutamate + H+ → N-(5'-Phospho-D-1'-ribulosylformimino)-5-amino-1-(5''-phospho-D + L-Glutamine

10. 2.4.2.-
   N-(5'-Phospho-D-1'-ribulosylformimino)-5-amino-1-(5''-phospho-D + L-Glutamine → 1-(5'-Phosphoribosyl)-5-amino-4-imidazolecarboxamide + D-erythro-1-(Imidazol-4-yl)glycerol 3-phosphate + L-Glutamate + H+

11. D-erythro-1-(Imidazol-4-yl)glycerol 3-phosphate hydro-lyase
   D-erythro-1-(Imidazol-4-yl)glycerol 3-phosphate → H2O + 3-(Imidazol-4-yl)-2-oxopropyl phosphate

12. D-erythro-1-(Imidazol-4-yl)glycerol 3-phosphate hydro-lyase
   H2O + 3-(Imidazol-4-yl)-2-oxopropyl phosphate → D-erythro-1-(Imidazol-4-yl)glycerol 3-phosphate

13. N-(5'-Phospho-D-ribosylformimino)-5-amino-1-
   N-(5'-Phospho-D-1'-ribulosylformimino)-5-amino-1-(5''-phospho-D → 5-(5-Phospho-D-ribosylaminoformimino)-1-(5-phosphoribosyl)

14. Phosphoribosyl-AMP 1,6-hydrolase
   5-(5-Phospho-D-ribosylaminoformimino)-1-(5-phosphoribosyl) → H2O + Phosphoribosyl-AMP

15. Phosphoribosyl-AMP 1,6-hydrolase
   H2O + Phosphoribosyl-AMP → 5-(5-Phospho-D-ribosylaminoformimino)-1-(5-phosphoribosyl)

16. N-(5'-Phospho-D-ribosylformimino)-5-amino-1-
   5-(5-Phospho-D-ribosylaminoformimino)-1-(5-phosphoribosyl) → N-(5'-Phospho-D-1'-ribulosylformimino)-5-amino-1-(5''-phospho-D

17. Phosphoribosyl-ATP pyrophosphohydrolase
   Pyrophosphate + Phosphoribosyl-AMP + 2 H+ → H2O + Phosphoribosyl-ATP

18. Phosphoribosyl-ATP pyrophosphohydrolase
   H2O + Phosphoribosyl-ATP → Pyrophosphate + Phosphoribosyl-AMP + 2 H+

19. 1-(5-Phospho-D-ribosyl)-ATP:pyrophosphate phosphoribosyl-transferase
   Pyrophosphate + Phosphoribosyl-ATP + H+ → 5-Phospho-alpha-D-ribose 1-diphosphate + ATP

20. 1-(5-Phospho-D-ribosyl)-ATP:pyrophosphate phosphoribosyl-transferase
   5-Phospho-alpha-D-ribose 1-diphosphate + ATP → Pyrophosphate + Phosphoribosyl-ATP + H+